Caulo_base (Unsaif/metabolic_modelling_advancements): 4 hydroxyphenylacetate catabolism
Organism: an organism or community that the file does not name
6 reactions and 2 genes.
The model file names no subsystems; reactions are grouped by the subsystem or pathway that their identifiers have in BiGG, VMH, KEGG or MetaCyc, so a group may be only a fragment of its pathway.

1. 3 4 dihydroxyphenylacetate 2 3 dioxygenase, EC 1.13.11.15
   O2 + 3-4-Dihydroxyphenylacetate -> H+ + 2-Hydroxy-5-carboxymethylmuconate-Semialdehyde  (cytosol)

2. 4 carboxy 2 hydroxymuconate 6 semialdehyde dehydrogenase, EC 1.2.1.60
   H2O + NAD+ + 2-Hydroxy-5-carboxymethylmuconate-Semialdehyde -> 2 H+ + NADH + 5-Carboxymethyl-2-hydroxymuconate  (cytosol)

3. 5 carboxymethyl 2 hydroxymuconate delta isomerase, EC 5.3.3.10
   5-Carboxymethyl-2-hydroxymuconate -> 5-Carboxy-2-oxohept-3-enedioate  (cytosol)
   Genes: YP_002517073.1

4. 5 carboxy 2 oxohept 3 enedioate decarboxylation
   H+ + 5-Carboxy-2-oxohept-3-enedioate -> CO2 + 2-Hydroxyhepta-2-4-dienedioate  (cytosol)
   Genes: YP_002519055.1

5. 2hh24dd hydratase
   H2O + 2-Hydroxyhepta-2-4-dienedioate -> 4-Hydroxy-2-ketopimelate  (cytosol)

6. 4h2kpi Lyase, EC 4.1.2.52
   4-Hydroxy-2-ketopimelate -> Pyruvate + Succinic semialdehyde  (cytosol)

Genes: YP_002517073.1, YP_002519055.1